One subsystem of ST32133_grampos_2022gapclosed (jeremymchacon/comets_protocols), a genome-scale metabolic model of an organism or community that the file does not name: 8 reactions and 2 genes.
The model file names no subsystems; reactions are grouped by the subsystem or pathway that their identifiers have in BiGG, VMH, KEGG or MetaCyc, so a group may be only a fragment of its pathway.

1. FMN dependent monooxygenase  ethanesulfonate
   O2 + Ethanesulfonate + Flavin mononucleotide reduced → Acetaldehyde + FMN + H+ + H2O + Sulfite  (cytosol)
   Genes: ST2676255415

2. Sulfite reductase  NADPH2, EC 1.8.1.2
   4 H+ + 3 Nicotinamide adenine dinucleotide phosphate - reduced + Sulfite → 3 H2O + Hydrogen sulfide + 3 Nicotinamide adenine dinucleotide phosphate  (cytosol)
   Genes: ST2676248526

3. FmnRD dependent monooxygenase  methanesulfonate
   Methanesulfonate + O2 + Flavin mononucleotide reduced → Formaldehyde + FMN + H+ + H2O + Sulfite  (cytosol)
   Genes: ST2676255415

4. FMN dependent monooxygenase  butanesulfonate
   O2 + Butanesulfonate + Flavin mononucleotide reduced → Butanal + FMN + H+ + H2O + Sulfite  (cytosol)
   Genes: ST2676255415

5. FMN dependent monooxygenase  hexanesulfonate
   O2 + Flavin mononucleotide reduced + Hexanesulfonate → FMN + H+ + H2O + Sulfite + Hexanal  (cytosol)
   Genes: ST2676255415

6. FMN dependent monooxygenase  taurine
   O2 + Taurine + Flavin mononucleotide reduced → FMN + H+ + H2O + Sulfite + Aminoacetaldehyde  (cytosol)
   Genes: ST2676255415

7. FMN dependent monooxygenase  sulfoacetate
   O2 + Flavin mononucleotide reduced + Sulfoacetate → FMN + Glyoxylate + H+ + H2O + Sulfite  (cytosol)
   Genes: ST2676255415

8. FMN dependent monooxygenase  isethionate
   O2 + Flavin mononucleotide reduced + Isethionate → FMN + Glycolaldehyde + H+ + H2O + Sulfite  (cytosol)
   Genes: ST2676255415

Genes: ST2676255415, ST2676248526

Subsystem: Phosphate and sulfur